KBase model GCF_001443605.1: Ubiquinone and other terpenoid-quinone biosynthesis
Organism: Salinivirga cyanobacteriivorans
11 reactions and 6 genes.
The model file names no subsystems; reactions are grouped by the subsystem or pathway that their identifiers have in BiGG, VMH, KEGG or MetaCyc, so a group may be only a fragment of its pathway.

- 2-Oxoglutarate + L-Tyrosine <=> L-Glutamate + p-hydroxyphenylpyruvate in the cytosol. L-Tyrosine:2-oxoglutarate aminotransferase (EC 2.6.1.1, 2.6.1.5, 2.6.1.57), encoded by (L21SP5_RS07235 and L21SP5_RS09820 and L21SP5_RS02495 and L21SP5_RS13520 and L21SP5_RS01835) or L21SP5_RS13520 or L21SP5_RS08585.
- S-Adenosyl-L-methionine + 2-Octaprenyl-6-methoxy-1,4-benzoquinone => S-Adenosyl-homocysteine + H+ + 2-Octaprenyl-3-methyl-6-methoxy-1,4-benzoquinone in the cytosol. rxn03397_c0 (EC 2.1.1.201), no gene assigned.
- NADPH + O2 + H+ + 2-Octaprenyl-3-methyl-6-methoxy-1,4-benzoquinone => H2O + NADP + 2-Octaprenyl-3-methyl-5-hydroxy-6-methoxy-1,4-benzoquinone in the cytosol. 2-Octaprenyl-3-methyl-6-methoxy-1,4-benzoquinone ,NADPH2:oxygen oxidoreductase (EC 1.14.13.-), no gene assigned.
- S-Adenosyl-L-methionine + 2-Octaprenyl-3-methyl-5-hydroxy-6-methoxy-1,4-benzoquinone => S-Adenosyl-homocysteine + H+ + Ubiquinone-8 in the cytosol. 3-demethylubiquinone-9 3-o-methyltransferase (EC 2.1.1.64), no gene assigned.
- 4-Hydroxybenzoate + Farnesylfarnesylgeraniol => PPi + H+ + 3-Octaprenyl-4-hydroxybenzoate in the cytosol. all-trans-octaprenyl-diphosphate:4-hydroxybenzoate 3-octaprenyltransferase (EC 2.5.1.-, 2.5.1.39), no gene assigned.
- H+ + 3-Octaprenyl-4-hydroxybenzoate => CO2 + 2-Octaprenylphenol in the cytosol. 3-octaprenyl-4-hydroxybenzoate carboxy-lyase (EC 4.1.1.-), no gene assigned.
- SHCHC => H2O + Succinylbenzoate in the cytosol. (1R,6R)-6-hydroxy-2-succinylcyclohexa-2,4-diene-1-carboxylate hydrolyase (2-succinylbenzoate-forming) (EC 4.2.1.113), no gene assigned.
- ATP + CoA + Succinylbenzoate => PPi + AMP + H+ + Succinylbenzoyl-CoA in the cytosol. O-Succinylbenzoate:CoA ligase (AMP-forming) (EC 6.2.1.26), no gene assigned.
- Succinylbenzoyl-CoA => CoA + 1-4-Dihydroxy-2-naphthoate in the cytosol. O-Succinylbenzoyl-CoA 1,4-dihydroxy-2-naphthoate-lyase (EC 4.1.3.36), no gene assigned.
- S-Adenosyl-L-methionine + 2-Octaprenyl-6-hydroxyphenol => S-Adenosyl-homocysteine + H+ + 2-Octaprenyl-6-methoxyphenol in the cytosol. S-adenosyl-L-methionine:3-(all-trans-octaprenyl)benzene-1,2-diol 2-O-methyltransferase (EC 2.1.1.222), no gene assigned.
- Chorismate => Isochorismate in the cytosol. Chorismate hydroxymutase (EC 5.4.4.2, 5.4.99.6), no gene assigned.